One subsystem of AGORA2 Klebsiella pneumoniae VAKPC252, a genome-scale metabolic model of Klebsiella pneumoniae VAKPC252, version 2.01: 35 reactions and 27 genes.
Reactions are grouped by the subsystem they have in other AGORA2 strains.

1. Cobinamide adenyltransferase, EC 2.5.1.17
   ATP + Cobinamide + H+ <-> Adenosyl cobinamide + triphosphate(5-)  (cytoplasm)
   Genes: HK40_RS14925

2. adenosylcobinamide amidohydrolase, EC 3.5.1.90
   adenosyl-cobyric acid + 1-Aminopropan-2-ol <-> Adenosyl cobinamide + H2O  (cytoplasm)
   Genes: WP_002898593.1

3. Adenosyl cobinamide kinase, EC 2.7.1.156
   Adenosyl cobinamide + ATP -> Adenosyl cobinamide phosphate + ADP + H+  (cytoplasm)
   Genes: HK40_RS10780 or WP_002888368.1 or HK40_RS18845 or WP_002912697.1

4. Adenosyl cobinamide phosphate guanyltransferase, EC 2.7.1.156
   Adenosyl cobinamide phosphate + GTP + H+ -> Adenosine-GDP-cobinamide + Diphosphate  (cytoplasm)
   Genes: HK40_RS10780

5. Adenosylcobalamin 5-phosphate synthase, EC 3.1.3.73
   Adenosine-GDP-cobinamide + N1-(alpha-D-ribosyl)-5,6-dimethylbenzimidazole -> Adenosylcobalamin + GMP + H+  (cytoplasm)
   Genes: HK40_RS25660

6. cob(I)alamin adenosyltransferase, EC 2.5.1.17
   ATP + Cob(I)alamin + H+ <-> Adenosylcobalamin + triphosphate(5-)  (cytoplasm)

7. Adenosyl cobinamide kinase (GTP), EC 2.7.1.156
   Adenosyl cobinamide + GTP -> Adenosyl cobinamide phosphate + GDP + H+  (cytoplasm)
   Genes: HK40_RS10780 or WP_002888368.1 or HK40_RS18845 or WP_002912697.1

8. NADH cobIIalamin oxidoreductase, EC 1.16.1.4
   2 Cob(I)alamin + H+ + NAD+ <-> 2 Cob(II)alamin + NADH  (cytoplasm)
   Genes: HK40_RS10605

9. precorrin-8X methylmutase, EC 5.4.1.2
   cobalt-precorrin 8 <-> Cobyrinate  (cytoplasm)
   Genes: HK40_RS10705 or HK40_RS05090

10. Cob(II)yrinate a,c-diamide synthase (glutamine-hydrolysing), EC 6.3.1.-
   2 ATP + Cobyrinate + 2 L-glutamine + H2O -> 2 ADP + Cob(II)yrinate a,c diamide + 2 L-glutamate + H+ + Diphosphate  (cytoplasm)
   Genes: WP_004152029.1 or WP_002915727.1

11. cob(II)yrinic acid a,c-diamide reductase, EC 1.16.8.1
   2 Cob(II)yrinate a,c diamide + NADH -> 2 Cob(I)yrinate a,c diamide + H+ + NAD+  (cytoplasm)

12. cob(I)yrinic acid a,c-diamide adenosyltransferase, EC 2.5.1.17
   ATP + Cob(I)yrinate a,c diamide + H+ -> Adenosyl cobyrinate diamide + triphosphate(5-)  (cytoplasm)
   Genes: HK40_RS14925

13. adenosylcobyric acid synthase (glutamine-hydrolysing), EC 6.3.5.10
   Adenosyl cobyrinate diamide + 4 ATP + 4 L-glutamine + 4 H2O -> adenosyl-cobyric acid + 4 ADP + 4 L-glutamate + 4 H+ + 4 phosphate  (cytoplasm)
   Genes: HK40_RS10775

14. adenosylcobinamide-phosphate synthase, EC 6.3.1.10
   adenosyl-cobyric acid + 1-Aminopropan-2-ol + ATP -> Adenosyl cobinamide + ADP + H+ + phosphate  (cytoplasm)
   Genes: HK40_RS10700

15. adenosylcobinamide-phosphate synthase, EC 6.3.1.10
   adenosyl-cobyric acid + D-1-Aminopropan-2-ol O-phosphate + ATP -> Adenosyl cobinamide phosphate + ADP + H+ + phosphate  (cytoplasm)
   Genes: HK40_RS10700

16. Oxygen Independent coproporphyrinogen-III oxidase, EC 1.3.99.22
   2 S-Adenosyl-L-methionine + Coproporphyrinogen III -> 2 CO2 + 2 5-Deoxyadenosine + 2 L-methionine + Protoporphyrinogen IX  (cytoplasm)
   Genes: HK40_RS20415

17. protoporphyrinogen oxidase (anaerobic), EC 1.3.3.4
   3 Fumarate + Protoporphyrinogen IX -> Protoporphyrin + 3 Succinate  (cytoplasm)
   Genes: HK40_RS20795

18. L threonine kinase, EC 2.7.1.177
   ATP + L-threonine -> ADP + H+ + L-Threonine O-3-phosphate  (cytoplasm)

19. threonine-phosphate decarboxylase, EC 4.1.1.81
   H+ + L-Threonine O-3-phosphate -> D-1-Aminopropan-2-ol O-phosphate + CO2  (cytoplasm)
   Genes: WP_002885684.1

20. precorrin-3B C17-methyltransferase, EC 2.1.1.131
   S-Adenosyl-L-methionine + Precorrin 3B -> S-Adenosyl-L-homocysteine + 3 H+ + Precorrin 4  (cytoplasm)
   Genes: HK40_RS10735

21. S adenosyl L methionine precorrin 1 C methyltransferase
   S-Adenosyl-L-methionine + Precorrin 1 <-> S-Adenosyl-L-homocysteine + dihydrosirohydrochlorin  (cytoplasm)
   Genes: HK40_RS07270 or HK40_RS14260

22. S adenosyl L methionine uroporphyrinogen III C methyltransferase
   S-Adenosyl-L-methionine + Uroporphyrinogen III <-> S-Adenosyl-L-homocysteine + H+ + Precorrin 1  (cytoplasm)
   Genes: HK40_RS07270 or HK40_RS14260

23. precorrin-2 C20-methyltransferase, EC 2.1.1.130
   S-Adenosyl-L-methionine + dihydrosirohydrochlorin -> S-Adenosyl-L-homocysteine + H+ + Precorrin 3 A  (cytoplasm)
   Genes: HK40_RS10750

24. sirohydrochlorin dehydrogenase (NAD), EC 1.3.1.76, 2.1.1.107
   dihydrosirohydrochlorin + NAD+ -> H+ + NADH + sirohydrochlorin  (cytoplasm)

25. sirohydrochlorin cobaltochelatase, irreversible, EC 4.99.1.3
   Co2+ + sirohydrochlorin -> cobalt-precorrin 2 + H+  (cytoplasm)
   Genes: WP_002915626.1 or HK40_RS10745

26. precorrin-2 C20-methyltransferase, EC 2.1.1.130
   S-Adenosyl-L-methionine + cobalt-precorrin 2 -> S-Adenosyl-L-homocysteine + cobalt-precorrin 3 + H+  (cytoplasm)
   Genes: HK40_RS10750

27. precorrin-3B C17-methyltransferase, EC 2.1.1.131
   S-Adenosyl-L-methionine + cobalt-precorrin 3 -> S-Adenosyl-L-homocysteine + cobalt-precorrin 4  (cytoplasm)
   Genes: HK40_RS10735

28. precorrin-4 C11-methyltransferase, EC 2.1.1.133
   S-Adenosyl-L-methionine + cobalt-precorrin 4 -> S-Adenosyl-L-homocysteine + cobalt-precorrin 5 + H+  (cytoplasm)
   Genes: HK40_RS10725

29. precorrin-5 C1-methyltransferase, EC 2.1.1.-
   S-Adenosyl-L-methionine + cobalt-precorrin 5 + H2O -> Acetaldehyde + S-Adenosyl-L-homocysteine + cobalt-precorrin 6 + H+  (cytoplasm)

30. Precorrin-5 C1-methyltransferase, step 1
   cobalt-precorrin 5 + H2O -> Acetaldehyde + Cobalt-precorrin-5b + H+  (cytoplasm)
   Genes: WP_004151091.1

31. sirohydrochlorin ferrochelatase, EC 2.1.1.107, 1.3.1.76, 4.99.1.4
   Fe2+ + sirohydrochlorin -> 3 H+ + Siroheme  (cytoplasm)
   Genes: HK40_RS07270 or HK40_RS14260 or HK40_RS10745

32. precorrin-4 C11-methyltransferase, EC 2.1.1.133
   S-Adenosyl-L-methionine + Precorrin 4 -> S-Adenosyl-L-homocysteine + H+ + Precorrin 5  (cytoplasm)
   Genes: HK40_RS10725

33. precorrin-8X methylmutase, EC 5.4.1.2
   H+ + Precorrin 8 -> Hydrogenobyrinate  (cytoplasm)
   Genes: HK40_RS10705 or HK40_RS05090

34. Hydrogenobyrinate  <=> Hydrogenobyrinate a,c diamide, EC 6.3.5.9, 6.3.5.11
   2 ATP + 2 L-glutamine + H2O + Hydrogenobyrinate -> 2 ADP + 2 L-glutamate + H+ + Hydrogenobyrinate a,c diamide + Diphosphate  (cytoplasm)
   Genes: WP_004152029.1 or WP_002915727.1

35. alpha-ribazole 5-phosphate phosphatase, EC 3.1.3.-
   N1-(5-Phospho-alpha-D-ribosyl)-5,6-dimethylbenzimidazole + H2O -> phosphate + N1-(alpha-D-ribosyl)-5,6-dimethylbenzimidazole  (cytoplasm)
   Genes: HK40_RS18150 or WP_002894359.1

Genes: HK40_RS10780, WP_002898593.1, HK40_RS10700, HK40_RS10775, WP_002888368.1, HK40_RS18845, WP_002912697.1, HK40_RS25660, HK40_RS14925, HK40_RS10605, HK40_RS10750, HK40_RS10735, HK40_RS10725, WP_004151091.1, HK40_RS10705, HK40_RS05090, HK40_RS20415, WP_004152029.1, WP_002915727.1, HK40_RS07270, HK40_RS14260, HK40_RS20795, HK40_RS18150, WP_002894359.1, WP_002915626.1, HK40_RS10745, WP_002885684.1

Subsystem: Vitamin B12 metabolism